One subsystem of output (mishakula-group/BioEMMA_article), a genome-scale metabolic model of an organism or community that the file does not name: 3 reactions and 1 gene.

- S-Adenosyl-L-methionine + Demethylphylloquinone -> H+ + S-Adenosyl-homocysteine + Vitamin K1 in the cytosol. rxn04674 (EC 2.1.1.163), encoded by BJKHBEAE_03108.
- S-Adenosyl-L-methionine + 2-Demethylmenaquinol 8 -> H+ + S-Adenosyl-homocysteine + Menaquinol 8 in the cytosol. S-adenosylmethione:2-demthylmenaquinole methyltransferase (menaquinone 8) (EC 2.1.1.163), encoded by BJKHBEAE_03108.
- S-Adenosyl-L-methionine + 2-[(2E,6E,10E,14E,18E)-3,7,11,15,19,23-hexamethyltetracosa-2,6,10,14,18,22-hexaen-1-yl]naphthalene-1,4-diol -> H+ + S-Adenosyl-homocysteine + Menaquinol6 in the cytosol. RXN-9220 (EC 2.1.1.163), encoded by BJKHBEAE_03108.

Subsystem: menaquinol-8 biosynthesis